One subsystem of SRR9275157.asm1 (Gibbons-Lab/2021_microbiome_course_data), a genome-scale metabolic model of an organism or community that the file does not name: 3 reactions and 2 genes.
The model file names no subsystems; reactions are grouped by the subsystem or pathway that their identifiers have in BiGG, VMH, KEGG or MetaCyc, so a group may be only a fragment of its pathway.

reaction | equation | compartment | EC | gene rule | PMID
Branched-chain-amino-acid transaminase | (S)-3-Methyl-2-oxopentanoate + L-Glutamate <-> 2-Oxoglutarate + L-Isoleucine | cytosol | - | k141_62_25 | -
OIVD2E | (S)-3-Methyl-2-oxopentanoate + Coenzyme A + 4 H+ + Nicotinamide adenine dinucleotide -> CO2 + 2-methylbutanoyl-CoA + Nicotinamide adenine dinucleotide - reduced | cytosol | - | - | -
VOR2bE | 3-Methyl-2-oxobutanoate + Coenzyme A + Oxidized ferredoxin -> CO2 + Reduced ferredoxin + H+ + Isobutyryl-CoA | cytosol | - | k141_165_84 | -

Subsystem: Stickland Reaction